Purine catabolism in Cutibacterium acnes HL082PA2
Subsystem of AGORA2 Cutibacterium acnes HL082PA2, a genome-scale metabolic model of Cutibacterium acnes HL082PA2, version 2.01. It holds 13 reactions and 14 genes.

- 5-amino-1-(5-phospho-D-ribosyl)imidazole-4-carboxylate + H+ -> 5-amino-1-(5-phospho-D-ribosyl)imidazole + CO2 in the cytosol. 5aizc decarboxylase (EC 4.1.1.21), encoded by (HMPREF9619_RS10710 and HMPREF9619_RS10705) or HMPREF9619_RS10710 or HMPREF9619_RS10705.
- 5-Hydroxyisourate + H2O <-> 5-Hydroxy-2-oxo-4-ureido-2,5-dihydro-1H-imidazole-5-carboxylate + H+ in the cytosol. 5-Hydroxyisourate amidohydrolase, encoded by HMPREF9619_RS07640 or WP_002513720.1.
- Adenosine + H2O + H+ -> Inosine + Ammonium in the cytosol. Adenosine Deaminase (EC 3.5.4.4), encoded by WP_032499890.1 or HMPREF9619_RS01095.
- Inosine + phosphate <-> Hypoxanthine + alpha-D-Ribose 1-phosphate in the cytosol. Purine-Nucleoside Phosphorylase (Inosine) (EC 2.4.2.1, 2.4.2.15), encoded by HMPREF9619_RS00560 or WP_002514723.1.
- Deoxyinosine + phosphate <-> 2-Deoxy-D-ribose 1-phosphate + Hypoxanthine in the cytosol. Purine-Nucleoside Phosphorylase (Deoxyinosine) (EC 2.4.2.1, 2.4.2.4), encoded by HMPREF9619_RS00560 or WP_002514723.1.
- 2-deoxyadenosine + phosphate <-> 2-Deoxy-D-ribose 1-phosphate + Adenine in the cytosol. Purine-Nucleoside Phosphorylase (Deoxyadenosine) (EC 2.4.2.1), encoded by HMPREF9619_RS00560 or WP_002514723.1.
- Deoxyguanosine + phosphate <-> 2-Deoxy-D-ribose 1-phosphate + Guanine in the cytosol. Purine-Nucleoside Phosphorylase (Deoxyguanosine) (EC 2.4.2.1, 2.4.2.4), encoded by HMPREF9619_RS00560 or WP_002514723.1.
- Guanine + H2O + H+ -> Ammonium + Xanthine in the cytosol. Guanine Deaminase (EC 3.5.4.3), encoded by HMPREF9619_RS01095 or WP_032499890.1.
- Diphosphate + Xanthosine 5-phosphate <-> 5-Phospho-alpha-D-ribose 1-diphosphate + Xanthine in the cytosol. Xanthine phosphoribosyltransferase, reversible (EC 2.4.2.22, 2.4.2.8), encoded by HMPREF9619_RS02505 or HMPREF9619_RS06065.
- Guanosine + phosphate <-> Guanine + alpha-D-Ribose 1-phosphate in the cytosol. Purine-Nucleoside Phosphorylase (Guanosine) (EC 2.4.2.1, 2.4.2.15), encoded by HMPREF9619_RS00560 or WP_002514723.1.
- Nebularine + phosphate <-> Purine + alpha-D-Ribose 1-phosphate in the cytosol. Purine nucleoside:orthophosphate ribosyltransferase, encoded by WP_002514723.1.
- Adenosine + H2O -> Adenine + D-ribose in the cytosol. adenosine hydrolase (EC 3.2.2.8), encoded by HMPREF9619_RS0110820.
- H2O + IMP -> Inosine + phosphate in the cytosol. 5-Nucleotidase (IMP) (EC 3.1.3.5, 3.1.3.99), encoded by HMPREF9619_RS04330 or HMPREF9619_RS04340 or HMPREF9619_RS04335.